AGORA2 Enterococcus faecium UAA1484: Fatty acid synthesis
Organism: Enterococcus faecium UAA1484
101 reactions and 6 genes.

reaction | equation | compartment | EC | gene rule | PMID
3OAS2M3: 2-methylpropionyl-ACPmalonyl-[acyl-carrier-protein] C-acyltransferase (decarboxylating) | 2-methylpropionyl-ACP,isobutyryl-ACP + H+ + Malonyl-[acyl-carrier protein] -> 4-methyl-3-oxo-pentanoyl-ACP + acyl carrier protein + CO2 | cytosol | 2.3.1.41 | UA7_RS03510 and UA7_RS03530 | -
3OAR4M5: 4-methyl-3-oxo-pentanoyl-ACPNADP+ oxidoreductase | 4-methyl-3-oxo-pentanoyl-ACP + H+ + NADPH <-> 4-methyl-3-hydroxy-pentanoyl-ACP + NADP+ | cytosol | 1.1.1.100 | UA7_RS00715 or UA7_RS03525 | -
3OAS3M4: 3-methylbutanoyl-ACPmalonyl-[acyl-carrier-protein] C-acyltransferase (decarboxylating) | 3-methylbutanoyl-ACP,isovaleryl-ACP + H+ + Malonyl-[acyl-carrier protein] -> 5-methyl-3-oxo-hexanoyl-ACP + acyl carrier protein + CO2 | cytosol | 2.3.1.41 | UA7_RS03530 and UA7_RS03510 | -
3OAR5M6: 5-methyl-3-oxo-hexanoyl-ACPNADP+ oxidoreductase | 5-methyl-3-oxo-hexanoyl-ACP + H+ + NADPH <-> 5-methyl-3-hydroxy-hexanoyl-ACP + NADP+ | cytosol | 1.1.1.100 | UA7_RS03525 or UA7_RS00715 | -
3HAD5M6: 5-methyl-3-hydroxy-hexanoyl-ACP hydro-lyase | 5-methyl-3-hydroxy-hexanoyl-ACP -> 5-methyl-trans-hex-2-enoyl-ACP + H2O | cytosol | 4.2.1.59 | - | -
EAR5M6x: 5-methyl-trans-hex-2-enoyl-ACPNAD+ oxidoreductase (A-specific) | 5-methyl-trans-hex-2-enoyl-ACP + H+ + NADH -> 5-methyl-hexanoyl-ACP + NAD+ | cytosol | 1.3.1.9 | UA7_RS06495 | -
3OAS5M6: 5-methyl-hexanoyl-ACPmalonyl-[acyl-carrier-protein] C-acyltransferase (decarboxylating) | 5-methyl-hexanoyl-ACP + H+ + Malonyl-[acyl-carrier protein] -> 7-methyl-3-oxo-octanoyl-ACP + acyl carrier protein + CO2 | cytosol | 2.3.1.41 | UA7_RS03530 and UA7_RS03510 | -
3OAR7M8: 7-methyl-3-oxo-octanoyl-ACPNADP+ oxidoreductase | 7-methyl-3-oxo-octanoyl-ACP + H+ + NADPH <-> 7-methyl-3-hydroxy-octanoyl-ACP + NADP+ | cytosol | 1.1.1.100 | UA7_RS00715 or UA7_RS03525 | -
3HAD7M8: 7-methyl-3-hydroxy-octanoyl-ACP hydro-lyase | 7-methyl-3-hydroxy-octanoyl-ACP -> 7-methyl-trans-oct-2-enoyl-ACP + H2O | cytosol | 4.2.1.59 | - | -
EAR7M8x: 7-methyl-trans-oct-2-enoyl-ACPNAD+ oxidoreductase (A-specific) | 7-methyl-trans-oct-2-enoyl-ACP + H+ + NADH -> 7-methyl-octanoyl-ACP + NAD+ | cytosol | 1.3.1.9 | UA7_RS06495 | -
3OAS7M8: 7-methyl-octanoyl-ACPmalonyl-[acyl-carrier-protein] C-acyltransferase (decarboxylating) | 7-methyl-octanoyl-ACP + H+ + Malonyl-[acyl-carrier protein] -> 9-methyl-3-oxo-decanoyl-ACP + acyl carrier protein + CO2 | cytosol | 2.3.1.41 | UA7_RS03510 and UA7_RS03530 | -
3OAR9M10: 9-methyl-3-oxo-decanoyl-ACPNADP+ oxidoreductase | 9-methyl-3-oxo-decanoyl-ACP + H+ + NADPH <-> 9-methyl-3-hydroxy-decanoyl-ACP + NADP+ | cytosol | 1.1.1.100 | UA7_RS03525 or UA7_RS00715 | -
3HAD9M10: 9-methyl-3-hydroxy-decanoyl-ACP hydro-lyase | 9-methyl-3-hydroxy-decanoyl-ACP -> 9-methyl-trans-dec-2-enoyl-ACP + H2O | cytosol | 4.2.1.59 | - | -
EAR9M10x: 9-methyl-trans-dec-2-enoyl-ACPNAD+ oxidoreductase (A-specific) | 9-methyl-trans-dec-2-enoyl-ACP + H+ + NADH -> 9-methyl-decanoyl-ACP + NAD+ | cytosol | 1.3.1.9 | UA7_RS06495 | -
3OAS9M10: 9-methyl-decanoyl-ACPmalonyl-[acyl-carrier-protein] C-acyltransferase (decarboxylating) | 9-methyl-decanoyl-ACP + H+ + Malonyl-[acyl-carrier protein] -> 11-methyl-3-oxo-dodecanoyl-ACP + acyl carrier protein + CO2 | cytosol | 2.3.1.41 | UA7_RS03530 and UA7_RS03510 | -
3OAR11M12: 11-methyl-3-oxo-dodecanoyl-ACPNADP+ oxidoreductase | 11-methyl-3-oxo-dodecanoyl-ACP + H+ + NADPH <-> 11-methyl-3-hydroxy-dodecanoyl-ACP + NADP+ | cytosol | 1.1.1.100 | UA7_RS03525 or UA7_RS00715 | -
3HAD11M12: 11-methyl-3-hydroxy-dodecanoyl-ACP hydro-lyase | 11-methyl-3-hydroxy-dodecanoyl-ACP -> 11-methyl-trans-dodec-2-enoyl-ACP + H2O | cytosol | 4.2.1.59 | - | -
EAR11M12x: 11-methyl-trans-dodec-2-enoyl-ACPNAD+ oxidoreductase (A-specific) | 11-methyl-trans-dodec-2-enoyl-ACP + H+ + NADH -> 11-methyl-dodecanoyl-ACP + NAD+ | cytosol | 1.3.1.9 | UA7_RS06495 | -
3OAS11M12: 11-methyl-dodecanoyl-ACPmalonyl-[acyl-carrier-protein] C-acyltransferase (decarboxylating) | 11-methyl-dodecanoyl-ACP + H+ + Malonyl-[acyl-carrier protein] -> 13-methyl-3-oxo-tetra-decanoyl-ACP + acyl carrier protein + CO2 | cytosol | 2.3.1.41 | UA7_RS03530 and UA7_RS03510 | -
3OAR13M14: 13-methyl-3-oxo-tetra-decanoyl-ACPNADP+ oxidoreductase | 13-methyl-3-oxo-tetra-decanoyl-ACP + H+ + NADPH <-> 13-methyl-3-hydroxy-tetra-decanoyl-ACP + NADP+ | cytosol | 1.1.1.100 | UA7_RS03525 or UA7_RS00715 | -
3HAD13M14: 13-methyl-3-hydroxy-tetra-decanoyl-ACP hydro-lyase | 13-methyl-3-hydroxy-tetra-decanoyl-ACP -> 13-methyl-trans-tetra-dec-2-enoyl-ACP + H2O | cytosol | 4.2.1.59 | - | -
EAR13M14x: 13-methyl-trans-tetra-dec-2-enoyl-ACPNAD+ oxidoreductase (A-specific) | 13-methyl-trans-tetra-dec-2-enoyl-ACP + H+ + NADH -> 13-methyl-tetra-decanoyl-ACP + NAD+ | cytosol | 1.3.1.9 | UA7_RS06495 | -
3OAS13M14: 13-methyl-tetra-decanoyl-ACPmalonyl-[acyl-carrier-protein] C-acyltransferase (decarboxylating) | 13-methyl-tetra-decanoyl-ACP + H+ + Malonyl-[acyl-carrier protein] -> 15-methyl-3-oxo-hexa-decanoyl-ACP + acyl carrier protein + CO2 | cytosol | 2.3.1.41 | UA7_RS03510 and UA7_RS03530 | -
3OAR15M16: 15-methyl-3-oxo-hexa-decanoyl-ACPNADP+ oxidoreductase | 15-methyl-3-oxo-hexa-decanoyl-ACP + H+ + NADPH <-> 15-methyl-3-hydroxy-hexa-decanoyl-ACP + NADP+ | cytosol | 1.1.1.100 | UA7_RS03525 or UA7_RS00715 | -
3HAD15M16: 15-methyl-3-hydroxy-hexa-decanoyl-ACP hydro-lyase | 15-methyl-3-hydroxy-hexa-decanoyl-ACP -> 15-methyl-trans-hexa-dec-2-enoyl-ACP + H2O | cytosol | 4.2.1.59 | - | -
EAR15M16x: 15-methyl-trans-hexa-dec-2-enoyl-ACPNAD+ oxidoreductase (A-specific) | 15-methyl-trans-hexa-dec-2-enoyl-ACP + H+ + NADH -> 15-methyl-hexa-decanoyl-ACP + NAD+ | cytosol | 1.3.1.9 | UA7_RS06495 | -
3OAS4M3O6: 4-methyl-3-oxo-hexanoyl-ACPmalonyl-[acyl-carrier-protein] C-acyltransferase (decarboxylating) | 2-methylbutanoyl-ACP,2-methylbutyryl-ACP + H+ + Malonyl-[acyl-carrier protein] -> 4-methyl-3-oxo-hexanoyl-ACP + acyl carrier protein + CO2 | cytosol | 2.3.1.41 | UA7_RS03530 and UA7_RS03510 | -
3OAR4M6: 4-methyl-3-oxo-hexanoyl-ACPNADP+ oxidoreductase | 4-methyl-3-oxo-hexanoyl-ACP + H+ + NADPH <-> 4-methyl-3-hydroxy-hexanoyl-ACP + NADP+ | cytosol | 1.1.1.100 | UA7_RS03525 or UA7_RS00715 | -
3HAD4M6: 4-methyl-3-hydroxy-hexanoyl-ACP hydro-lyase | 4-methyl-3-hydroxy-hexanoyl-ACP -> 4-methyl-trans-hex-2-enoyl-ACP + H2O | cytosol | 4.2.1.59 | - | -
EAR4M6x: 4-methyl-trans-hex-2-enoyl-ACPNAD+ oxidoreductase (A-specific) | 4-methyl-trans-hex-2-enoyl-ACP + H+ + NADH -> 4-methyl-hexanoyl-ACP + NAD+ | cytosol | 1.3.1.9 | UA7_RS06495 | -
3OAS4M6: 4-methyl-hexanoyl-ACPmalonyl-[acyl-carrier-protein] C-acyltransferase (decarboxylating) | 4-methyl-hexanoyl-ACP + H+ + Malonyl-[acyl-carrier protein] -> 6-methyl-3-oxo-octanoyl-ACP + acyl carrier protein + CO2 | cytosol | 2.3.1.41 | UA7_RS03530 and UA7_RS03510 | -
3OAR6M8: 6-methyl-3-oxo-octanoyl-ACPNADP+ oxidoreductase | 6-methyl-3-oxo-octanoyl-ACP + H+ + NADPH <-> 6-methyl-3-hydroxy-octanoyl-ACP + NADP+ | cytosol | 1.1.1.100 | UA7_RS00715 or UA7_RS03525 | -
3HAD6M8: 6-methyl-3-hydroxy-octanoyl-ACP hydro-lyase | 6-methyl-3-hydroxy-octanoyl-ACP -> 6-methyl-trans-oct-2-enoyl-ACP + H2O | cytosol | 4.2.1.59 | - | -
EAR6M8x: 6-methyl-trans-oct-2-enoyl-ACPNAD+ oxidoreductase (A-specific) | 6-methyl-trans-oct-2-enoyl-ACP + H+ + NADH -> 6-methyl-octanoyl-ACP + NAD+ | cytosol | 1.3.1.9 | UA7_RS06495 | -
3OAS6M8: 6-methyl-octanoyl-ACPmalonyl-[acyl-carrier-protein] C-acyltransferase (decarboxylating) | 6-methyl-octanoyl-ACP + H+ + Malonyl-[acyl-carrier protein] -> 8-methyl-3-oxo-decanoyl-ACP + acyl carrier protein + CO2 | cytosol | 2.3.1.41 | UA7_RS03510 and UA7_RS03530 | -
3OAR8M10: 8-methyl-3-oxo-decanoyl-ACPNADP+ oxidoreductase | 8-methyl-3-oxo-decanoyl-ACP + H+ + NADPH <-> 8-methyl-3-hydroxy-decanoyl-ACP + NADP+ | cytosol | 1.1.1.100 | UA7_RS03525 or UA7_RS00715 | -
3HAD8M10: 8-methyl-3-hydroxy-decanoyl-ACP hydro-lyase | 8-methyl-3-hydroxy-decanoyl-ACP -> 8-methyl-trans-dec-2-enoyl-ACP + H2O | cytosol | 4.2.1.59 | - | -
EAR8M10x: 8-methyl-trans-dec-2-enoyl-ACPNAD+ oxidoreductase (A-specific) | 8-methyl-trans-dec-2-enoyl-ACP + H+ + NADH -> 8-methyl-decanoyl-ACP + NAD+ | cytosol | 1.3.1.9 | UA7_RS06495 | -
3OAS8M10: 8-methyl-decanoyl-ACPmalonyl-[acyl-carrier-protein] C-acyltransferase (decarboxylating) | 8-methyl-decanoyl-ACP + H+ + Malonyl-[acyl-carrier protein] -> 10-methyl-3-oxo-dodecanoyl-ACP + acyl carrier protein + CO2 | cytosol | 2.3.1.41 | UA7_RS03510 and UA7_RS03530 | -
3OAR10M12: 10-methyl-3-oxo-dodecanoyl-ACPNADP+ oxidoreductase | 10-methyl-3-oxo-dodecanoyl-ACP + H+ + NADPH <-> 10-methyl-3-hydroxy-dodecanoyl-ACP + NADP+ | cytosol | 1.1.1.100 | UA7_RS00715 or UA7_RS03525 | -
3HAD10M12: 10-methyl-3-hydroxy-dodecanoyl-ACP hydro-lyase | 10-methyl-3-hydroxy-dodecanoyl-ACP -> 10-methyl-trans-dodec-2-enoyl-ACP + H2O | cytosol | 4.2.1.59 | - | -
EAR10M12x: 10-methyl-trans-dodec-2-enoyl-ACPNAD+ oxidoreductase (A-specific) | 10-methyl-trans-dodec-2-enoyl-ACP + H+ + NADH -> 10-methyl-dodecanoyl-ACP + NAD+ | cytosol | 1.3.1.9 | UA7_RS06495 | -
3OAS10M12: 10-methyl-dodecanoyl-ACPmalonyl-[acyl-carrier-protein] C-acyltransferase (decarboxylating) | 10-methyl-dodecanoyl-ACP + H+ + Malonyl-[acyl-carrier protein] -> 12-methyl-3-oxo-tetra-decanoyl-ACP + acyl carrier protein + CO2 | cytosol | 2.3.1.41 | UA7_RS03510 and UA7_RS03530 | -
3OAR12M14: 12-methyl-3-oxo-tetra-decanoyl-ACPNADP+ oxidoreductase | 12-methyl-3-oxo-tetra-decanoyl-ACP + H+ + NADPH <-> 12-methyl-3-hydroxy-tetra-decanoyl-ACP + NADP+ | cytosol | 1.1.1.100 | UA7_RS03525 or UA7_RS00715 | -
3HAD12M14: 12-methyl-3-hydroxy-tetra-decanoyl-ACP hydro-lyase | 12-methyl-3-hydroxy-tetra-decanoyl-ACP -> 12-methyl-trans-tetra-dec-2-enoyl-ACP + H2O | cytosol | 4.2.1.59 | - | -
EAR12M14x: 12-methyl-trans-tetra-dec-2-enoyl-ACPNAD+ oxidoreductase (A-specific) | 12-methyl-trans-tetra-dec-2-enoyl-ACP + H+ + NADH -> 12-methyl-tetra-decanoyl-ACP + NAD+ | cytosol | 1.3.1.9 | UA7_RS06495 | -
3OAS12M14: 12-methyl-tetra-decanoyl-ACPmalonyl-[acyl-carrier-protein] C-acyltransferase (decarboxylating) | 12-methyl-tetra-decanoyl-ACP + H+ + Malonyl-[acyl-carrier protein] -> 14-methyl-3-oxo-hexa-decanoyl-ACP + acyl carrier protein + CO2 | cytosol | 2.3.1.41 | UA7_RS03510 and UA7_RS03530 | -
3OAR14M16: 14-methyl-3-oxo-hexa-decanoyl-ACPNADP+ oxidoreductase | 14-methyl-3-oxo-hexa-decanoyl-ACP + H+ + NADPH <-> 14-methyl-3-hydroxy-hexa-decanoyl-ACP + NADP+ | cytosol | 1.1.1.100 | UA7_RS03525 or UA7_RS00715 | -
3HAD14M16: 14-methyl-3-hydroxy-hexa-decanoyl-ACP hydro-lyase | 14-methyl-3-hydroxy-hexa-decanoyl-ACP -> 14-methyl-trans-hexa-dec-2-enoyl-ACP + H2O | cytosol | 4.2.1.59 | - | -
EAR14M16x: 14-methyl-trans-hexa-dec-2-enoyl-ACPNAD+ oxidoreductase (A-specific) | 14-methyl-trans-hexa-dec-2-enoyl-ACP + H+ + NADH -> 14-methyl-hexa-decanoyl-ACP + NAD+ | cytosol | 1.3.1.9 | UA7_RS06495 | -
EAR100x: enoyl-[acyl-carrier-protein] reductase (NADH) (n-C10:0) | H+ + NADH + trans-Dec-2-enoyl-[acyl-carrier protein] -> Decanoyl-ACP (n-C10:0ACP) + NAD+ | cytosol | 1.3.1.9 | UA7_RS06495 | -
3OAS120: 3-oxoacyl-[acyl-carrier-protein] synthase (n-C12:0) | Decanoyl-ACP (n-C10:0ACP) + H+ + Malonyl-[acyl-carrier protein] -> 3-Oxododecanoyl-[acyl-carrier protein] + acyl carrier protein + CO2 | cytosol | 2.3.1.41 | UA7_RS03510 and UA7_RS03530 | -
3OAR120: 3-oxoacyl-[acyl-carrier-protein] reductase (n-C12:0) | 3-Oxododecanoyl-[acyl-carrier protein] + H+ + NADPH <-> (R)-3-Hydroxydodecanoyl-[acyl-carrier protein] + NADP+ | cytosol | 1.1.1.100 | UA7_RS03525 or UA7_RS00715 | -
EAR10M11x: 10-methyl-trans-undec-2-enoyl-ACPNAD+ oxidoreductase (A-specific) | 10-methyl-trans-undec-2-enoyl-ACP + H+ + NADH -> 10-methyl-undecanoyl-ACP + NAD+ | cytosol | 1.3.1.9 | UA7_RS06495 | -
3OAS10M11: 10-methyl-undecanoyl-ACPmalonyl-[acyl-carrier-protein] C-acyltransferase (decarboxylating) | 10-methyl-undecanoyl-ACP + H+ + Malonyl-[acyl-carrier protein] -> 12-methyl-3-oxo-tridecanoyl-ACP + acyl carrier protein + CO2 | cytosol | 2.3.1.41 | UA7_RS03530 and UA7_RS03510 | -
3OAR12M13: 12-methyl-3-oxo-tridecanoyl-ACPNADP+ oxidoreductase | 12-methyl-3-oxo-tridecanoyl-ACP + H+ + NADPH <-> 12-methyl-3-hydroxy-tridecanoyl-ACP + NADP+ | cytosol | 1.1.1.100 | UA7_RS00715 or UA7_RS03525 | -
EAR120x: enoyl-[acyl-carrier-protein] reductase (NADH) (n-C12:0) | H+ + NADH + trans-Dodec-2-enoyl-[acyl-carrier protein] -> Dodecanoyl-ACP (n-C12:0ACP) + NAD+ | cytosol | 1.3.1.9 | UA7_RS06495 | -
3OAS140: 3-oxoacyl-[acyl-carrier-protein] synthase (n-C14:0) | Dodecanoyl-ACP (n-C12:0ACP) + H+ + Malonyl-[acyl-carrier protein] -> 3-Oxotetradecanoyl-[acyl-carrier protein] + acyl carrier protein + CO2 | cytosol | 2.3.1.41 | UA7_RS03510 and UA7_RS03530 | -
3OAR140: 3-oxoacyl-[acyl-carrier-protein] reductase (n-C14:0) | 3-Oxotetradecanoyl-[acyl-carrier protein] + H+ + NADPH <-> (R)-3-Hydroxytetradecanoyl-[acyl-carrier protein] + NADP+ | cytosol | 1.1.1.100 | UA7_RS00715 or UA7_RS03525 | -
EAR12M13x: 12-methyl-trans-tridec-2-enoyl-ACPNAD+ oxidoreductase (A-specific) | 12-methyl-trans-tridec-2-enoyl-ACP + H+ + NADH -> 12-methyl-tridecanoyl-ACP + NAD+ | cytosol | 1.3.1.9 | UA7_RS06495 | -
3OAS12M13: 12-methyl-tridecanoyl-ACPmalonyl-[acyl-carrier-protein] C-acyltransferase (decarboxylating) | 12-methyl-tridecanoyl-ACP + H+ + Malonyl-[acyl-carrier protein] -> 14-methyl-3-oxo-pentadecanoyl-ACP + acyl carrier protein + CO2 | cytosol | 2.3.1.41 | UA7_RS03510 and UA7_RS03530 | -
3OAR14M15: 14-methyl-3-oxo-pentadecanoyl-ACPNADP+ oxidoreductase | 14-methyl-3-oxo-pentadecanoyl-ACP + H+ + NADPH <-> 14-methyl-3-hydroxy-pentadecanoyl-ACP + NADP+ | cytosol | 1.1.1.100 | UA7_RS03525 or UA7_RS00715 | -
EAR140x: enoyl-[acyl-carrier-protein] reductase (NADH) (n-C14:0) | H+ + NADH + trans-Tetradec-2-enoyl-[acyl-carrier protein] -> Myristoyl-ACP (n-C14:0ACP) + NAD+ | cytosol | 1.3.1.9 | UA7_RS06495 | -
3OAS160: 3-oxoacyl-[acyl-carrier-protein] synthase (n-C16:0) | H+ + Malonyl-[acyl-carrier protein] + Myristoyl-ACP (n-C14:0ACP) -> 3-Oxohexadecanoyl-[acyl-carrier protein] + acyl carrier protein + CO2 | cytosol | 2.3.1.41 | UA7_RS03510 and UA7_RS03530 | -
3OAR160: 3-oxoacyl-[acyl-carrier-protein] reductase (n-C16:0) | 3-Oxohexadecanoyl-[acyl-carrier protein] + H+ + NADPH <-> R-3-hydroxypalmitoyl-[acyl-carrier protein] + NADP+ | cytosol | 1.1.1.100 | UA7_RS03525 or UA7_RS00715 | -
EAR14M15x: 14-methyl-trans-pentadec-2-enoyl-ACPNAD+ oxidoreductase (A-specific) | 14-methyl-trans-pentadec-2-enoyl-ACP + H+ + NADH -> 14-methyl-pentadecanoyl-ACP + NAD+ | cytosol | 1.3.1.9 | UA7_RS06495 | -
EAR160x: enoyl-[acyl-carrier-protein] reductase (NADH) (n-C16:0) | H+ + NADH + trans-Hexadec-2-enoyl-[acyl-carrier protein] -> NAD+ + Palmitoyl-ACP (n-C16:0ACP) | cytosol | 1.3.1.9 | UA7_RS06495 | -
3OAS180: 3-oxoacyl-[acyl-carrier-protein] synthase (n-C18:0) | H+ + Malonyl-[acyl-carrier protein] + Palmitoyl-ACP (n-C16:0ACP) -> 3-Oxooctadecanoyl-[acyl-carrier protein] + acyl carrier protein + CO2 | cytosol | 2.3.1.41 | UA7_RS03510 and UA7_RS03530 | -
3OAR180: 3-oxoacyl-[acyl-carrier-protein] reductase (n-C18:0) | 3-Oxooctadecanoyl-[acyl-carrier protein] + H+ + NADPH <-> (R)-3-Hydroxyoctadecanoyl-[acyl-carrier protein] + NADP+ | cytosol | 1.1.1.100 | UA7_RS03525 or UA7_RS00715 | -
EAR180x: enoyl-[acyl-carrier-protein] reductase (NADH) (n-C18:0) | H+ + NADH + trans-octadec-2-enoyl-[acyl-carrier protein] -> NAD+ + Octadecanoyl-ACP (n-C18:0ACP) | cytosol | 1.3.1.9 | UA7_RS06495 | -
EAR40x: enoyl-[acyl-carrier-protein] reductase (NADH) (n-C4:0) | But-2-enoyl-[acyl-carrier protein] + H+ + NADH -> Butyryl-ACP (n-C4:0ACP) + NAD+ | cytosol | 1.3.1.9 | UA7_RS06495 | -
3OAS60: 3-oxoacyl-[acyl-carrier-protein] synthase (n-C6:0) | Butyryl-ACP (n-C4:0ACP) + H+ + Malonyl-[acyl-carrier protein] -> 3-Oxohexanoyl-[acyl-carrier protein] + acyl carrier protein + CO2 | cytosol | 2.3.1.41 | UA7_RS03530 and UA7_RS03510 | -
3OAR60: 3-oxoacyl-[acyl-carrier-protein] reductase (n-C6:0) | 3-Oxohexanoyl-[acyl-carrier protein] + H+ + NADPH <-> (R)-3-Hydroxyhexanoyl-[acyl-carrier protein] + NADP+ | cytosol | 1.1.1.100 | UA7_RS03525 or UA7_RS00715 | -
EAR4M5x: 4-methyl-trans-pent-2-enoyl-ACPNAD+ oxidoreductase (A-specific) | 4-methyl-trans-pent-2-enoyl-ACP + H+ + NADH -> 4-methyl-pentanoyl-ACP + NAD+ | cytosol | 1.3.1.9 | UA7_RS06495 | -
3OAS4M5: 4-methyl-pentanoyl-ACPmalonyl-[acyl-carrier-protein] C-acyltransferase (decarboxylating) | 4-methyl-pentanoyl-ACP + H+ + Malonyl-[acyl-carrier protein] -> 6-methyl-3-oxo-heptanoyl-ACP + acyl carrier protein + CO2 | cytosol | 2.3.1.41 | UA7_RS03510 and UA7_RS03530 | -
3OAR6M7: 6-methyl-3-oxo-heptanoyl-ACPNADP+ oxidoreductase | 6-methyl-3-oxo-heptanoyl-ACP + H+ + NADPH <-> 6-methyl-3-hydroxy-heptanoyl-ACP + NADP+ | cytosol | 1.1.1.100 | UA7_RS03525 or UA7_RS00715 | -
EAR60x: enoyl-[acyl-carrier-protein] reductase (NADH) (n-C6:0) | H+ + NADH + trans-Hex-2-enoyl-[acyl-carrier protein] -> Hexanoyl-ACP (n-C6:0ACP) + NAD+ | cytosol | 1.3.1.9 | UA7_RS06495 | -
3OAS80: 3-oxoacyl-[acyl-carrier-protein] synthase (n-C8:0) | H+ + Hexanoyl-ACP (n-C6:0ACP) + Malonyl-[acyl-carrier protein] -> 3-Oxooctanoyl-[acyl-carrier protein] + acyl carrier protein + CO2 | cytosol | 2.3.1.41 | UA7_RS03530 and UA7_RS03510 | -
3OAR80: 3-oxoacyl-[acyl-carrier-protein] reductase (n-C8:0) | 3-Oxooctanoyl-[acyl-carrier protein] + H+ + NADPH <-> (R)-3-Hydroxyoctanoyl-[acyl-carrier protein] + NADP+ | cytosol | 1.1.1.100 | UA7_RS00715 or UA7_RS03525 | -
EAR6M7x: 6-methyl-trans-hept-2-enoyl-ACPNAD+ oxidoreductase (A-specific) | 6-methyl-trans-hept-2-enoyl-ACP + H+ + NADH -> 6-methyl-heptanoyl-ACP + NAD+ | cytosol | 1.3.1.9 | UA7_RS06495 | -
3OAS6M7: 6-methyl-heptanoyl-ACPmalonyl-[acyl-carrier-protein] C-acyltransferase (decarboxylating) | 6-methyl-heptanoyl-ACP + H+ + Malonyl-[acyl-carrier protein] -> 8-methyl-3-oxo-nonanoyl-ACP + acyl carrier protein + CO2 | cytosol | 2.3.1.41 | UA7_RS03510 and UA7_RS03530 | -
3OAR8M9: 8-methyl-3-oxo-nonanoyl-ACPNADP+ oxidoreductase | 8-methyl-3-oxo-nonanoyl-ACP + H+ + NADPH <-> 8-methyl-3-hydroxy-nonanoyl-ACP + NADP+ | cytosol | 1.1.1.100 | UA7_RS00715 or UA7_RS03525 | -
EAR80x: enoyl-[acyl-carrier-protein] reductase (NADH) (n-C8:0) | H+ + NADH + trans-Oct-2-enoyl-[acyl-carrier protein] -> NAD+ + Octanoyl-ACP (n-C8:0ACP) | cytosol | 1.3.1.9 | UA7_RS06495 | -
3OAS100: 3-oxoacyl-[acyl-carrier-protein] synthase (n-C10:0) | H+ + Malonyl-[acyl-carrier protein] + Octanoyl-ACP (n-C8:0ACP) -> 3-Oxodecanoyl-[acyl-carrier protein] + acyl carrier protein + CO2 | cytosol | 2.3.1.41 | UA7_RS03510 and UA7_RS03530 | -
3OAR100: 3-oxoacyl-[acyl-carrier-protein] reductase (n-C10:0) | 3-Oxodecanoyl-[acyl-carrier protein] + H+ + NADPH <-> (R)-3-Hydroxydecanoyl-[acyl-carrier protein] + NADP+ | cytosol | 1.1.1.100 | UA7_RS03525 or UA7_RS00715 | -
EAR8M9x: 8-methyl-trans-non-2-enoyl-ACPNAD+ oxidoreductase (A-specific) | 8-methyl-trans-non-2-enoyl-ACP + H+ + NADH -> 8-methyl-nonanoyl-ACP + NAD+ | cytosol | 1.3.1.9 | UA7_RS06495 | -
3OAS8M9: 8-methyl-nonanoyl-ACPmalonyl-[acyl-carrier-protein] C-acyltransferase (decarboxylating) | 8-methyl-nonanoyl-ACP + H+ + Malonyl-[acyl-carrier protein] -> 10-methyl-3-oxo-undecanoyl-ACP + acyl carrier protein + CO2 | cytosol | 2.3.1.41 | UA7_RS03510 and UA7_RS03530 | -
3OAR10M11: 10-methyl-3-oxo-undecanoyl-ACPNADP+ oxidoreductase | 10-methyl-3-oxo-undecanoyl-ACP + H+ + NADPH <-> 10-methyl-3-hydroxy-undecanoyl-ACP + NADP+ | cytosol | 1.1.1.100 | UA7_RS03525 or UA7_RS00715 | -
FACOAL140i: Fatty-Acid- Coenzyme A Ligase (Tetradecanoate) | ATP + CoA + tetradecanoate (n-C14:0) -> AMP + Diphosphate + Tetradecanoyl-CoA (n-C14:0CoA) | cytosol | 6.2.1.3 | UA7_RS07015 | -
FACOAL160i: C160 Fatty Acid Activation | ATP + CoA + Hexadecanoate (n-C16:0) -> AMP + Palmitoyl-CoA (n-C16:0CoA) + Diphosphate | cytosol | 6.2.1.3 | UA7_RS07015 | -
FACOAL161: Fatty-Acid- Coenzyme A Ligase (Hexadecenoate) | ATP + CoA + Hexadecenoate (n-C16:1) <-> AMP + Hexadecenoyl-CoA (n-C16:1CoA) + Diphosphate | cytosol | - | UA7_RS07015 | -
FACOAL180i: C180 Fatty Acid Activation | ATP + CoA + octadecanoate (n-C18:0) -> AMP + Diphosphate + Stearoyl-CoA (n-C18:0CoA) | cytosol | 6.2.1.3 | UA7_RS07015 | -
FACOAL181i: C181 Fatty Acid Activation | ATP + CoA + octadecenoate (n-C18:1) -> AMP + Octadecenoyl-CoA (n-C18:1CoA) + Diphosphate | cytosol | 6.2.1.3 | UA7_RS07015 | -
FACOALAI15: fatty-acid--CoA ligase (ANTEISO15) | ATP + CoA + Fatty acid (Anteiso-C15:0) <-> fa4coa,Anteiso-C15:0 CoA Anteisopentadecanoyl-CoA + AMP + Diphosphate | cytosol | 6.2.1.3 | UA7_RS07015 | -
FACOALAI17: fatty-acid--CoA ligase (ANTEISO17) | ATP + CoA + Fatty acid (Anteiso-C17:0) <-> fa12coa,Anteiso-C17:0 CoA Anteisoheptadecanoyl-CoA + AMP + Diphosphate | cytosol | 6.2.1.3 | UA7_RS07015 | -
FACOALI14: fatty-acid--CoA ligase (ISO14) | ATP + CoA + Fatty acid (Iso-C14:0) <-> AMP + fa1coa,Iso-C14:0 CoA Isotetradecanoyl-CoA + Diphosphate | cytosol | 6.2.1.3 | UA7_RS07015 | -
FACOALI15: fatty-acid--CoA ligase (ISO15) | ATP + CoA + Fatty acid (Iso-C15:0) <-> AMP + fa3coa,Iso-C15:0 CoA Isopentadecanoyl-CoA + Diphosphate | cytosol | 6.2.1.3 | UA7_RS07015 | -
FACOALI16: fatty-acid--CoA ligase (ISO16) | ATP + CoA + Fatty acid (iso-C16:0) <-> AMP + fa6coa,Iso-C16:0 CoA Isohexadecanoyl-CoA + Diphosphate | cytosol | 6.2.1.3 | UA7_RS07015 | -
FACOALI17: fatty-acid--CoA ligase (ISO17) | ATP + CoA + Fatty acid (Iso-C17:0) <-> AMP + fa11coa, Iso-C17:0 CoA Isoheptadecanoyl-CoA + Diphosphate | cytosol | 6.2.1.3 | UA7_RS07015 | -
KAS14: beta-ketoacyl-ACP synthase | Acetyl-ACP + H+ + Malonyl-[acyl-carrier protein] -> acyl carrier protein + Acetoacetyl-ACP + CO2 | cytosol | 2.3.1.41 | UA7_RS03510 and UA7_RS03530 | -
3OAR40: 3-oxoacyl-[acyl-carrier-protein] reductase (n-C4:0) | Acetoacetyl-ACP + H+ + NADPH <-> (3R)-3-Hydroxyacyl-[acyl-carrier protein] + NADP+ | cytosol | 1.1.1.100 | UA7_RS00715 or UA7_RS03525 | -

Genes: UA7_RS03525, UA7_RS00715, UA7_RS03510, UA7_RS03530, UA7_RS06495, UA7_RS07015